One subsystem of Magnetospirillum_magneticum_AMB (FreilichLab/Supplementary_methanogenesis), a genome-scale metabolic model of Paramagnetospirillum magneticum: 3 reactions and 5 genes.
The model file names no subsystems; reactions are grouped by the subsystem or pathway that their identifiers have in BiGG, VMH, KEGG or MetaCyc, so a group may be only a fragment of its pathway.

- D-fructose-1,6-bisphosphate <-> Glyceraldehyde3-phosphate + Glycerone-phosphate in the cytosol_0. D fructose 1 6 bisphosphate D glyceraldehyde 3 phosphate lyase glycerone phosphate forming (EC 4.1.2.13), encoded by fig_6666666_883286_peg_1451.
- D-fructose-6-phosphate + ATP <-> ADP + D-fructose-1,6-bisphosphate + H+ in the cytosol_0. ATP:D-fructose-6-phosphate 1-phosphotransferase (EC 2.7.1.11), encoded by fig_6666666_883286_peg_2451.
- D-fructose-1,6-bisphosphate + H2O -> D-fructose-6-phosphate + Phosphate in the cytosol_0. D-Fructose-1,6-bisphosphate 1-phosphohydrolase (EC 3.1.3.11), encoded by fig_6666666_883286_peg_1453 or fig_6666666_883286_peg_2815 or fig_6666666_883286_peg_3949.

Genes: fig_6666666_883286_peg_1451, fig_6666666_883286_peg_2451, fig_6666666_883286_peg_1453, fig_6666666_883286_peg_2815, fig_6666666_883286_peg_3949

Subsystem: Methane metabolism